Glycerophospholipid metabolism in Lactiplantibacillus plantarum
Subsystem of Lactobacillus plantarum strain RI-086 (Tjmoutinho/Lactobacillus), a genome-scale metabolic model of Lactiplantibacillus plantarum. It holds 10 reactions and 11 genes.
The model file names no subsystems; reactions are grouped by the subsystem or pathway that their identifiers have in BiGG, VMH, KEGG or MetaCyc, so a group may be only a fragment of its pathway.

1. sn-Glycero-3-phosphocholine glycerophosphohydrolase, EC 3.1.4.2, 3.1.4.46
   H2O + Glycerophosphocholine => H+ + Glycerol-3-phosphate + Choline  (cytosol)
   Genes: 1590_._367_._peg_._1207 or 1590_._367_._peg_._1771 or 1590_._367_._peg_._2829

2. sn-Glycerol-3-phosphate:oxygen 2-oxidoreductase, EC 1.1.3.21
   O2 + Glycerol-3-phosphate => H2O2 + Glycerone-phosphate  (cytosol)
   Genes: 1590_._367_._peg_._1315

3. sn-Glycerol-3-phosphate:NADP+ 2-oxidoreductase, EC 1.1.1.94
   NADP + Glycerol-3-phosphate <=> NADPH + H+ + Glycerone-phosphate  (cytosol)
   Genes: 1590_._367_._peg_._2104 or 1590_._367_._peg_._2104

4. sn-Glycerol-3-phosphate:NAD+ 2-oxidoreductase, EC 1.1.1.8, 1.1.1.94
   NAD + Glycerol-3-phosphate <=> NADH + H+ + Glycerone-phosphate  (cytosol)
   Genes: 1590_._367_._peg_._2104 or 1590_._367_._peg_._2104

5. Acyl-CoA:glycerone-phosphate O-acyltransferase, EC 2.3.1.42
   Glycerone-phosphate + Acyl-CoA <=> CoA + Acylglycerone phosphate  (cytosol)
   Genes: 1590_._367_._peg_._1241

6. sn-Glycero-3-phosphoethanolamine glycerophosphohydrolase, EC 3.1.4.2, 3.1.4.46
   H2O + Glycerophosphoethanolamine <=> H+ + Glycerol-3-phosphate + Aminoethanol  (cytosol)
   Genes: 1590_._367_._peg_._1207 or 1590_._367_._peg_._1771 or 1590_._367_._peg_._2829

7. CTP:sn-glycerol-3-phosphate cytidylyltransferase, EC 2.7.7.39
   CTP + Glycerol-3-phosphate <=> PPi + CDPglycerol  (cytosol)
   Genes: 1590_._367_._peg_._1379 or 1590_._367_._peg_._992

8. ethanolamine ammonia-lyase (acetaldehyde-forming), EC 4.3.1.7
   Aminoethanol <=> NH3 + Acetaldehyde  (cytosol)
   Genes: 1590_._367_._peg_._47

9. ATP:choline phosphotransferase, EC 2.7.1.32
   ATP + Choline <=> ADP + H+ + Phosphocholine  (cytosol)
   Genes: 1590_._367_._peg_._1523

10. CTP:ethanolamine-phosphate cytidylyltransferase, EC 2.7.7.14
   CTP + Phosphoethanolamine <=> PPi + CDPethanolamine  (cytosol)
   Genes: 1590_._367_._peg_._901

Genes: 1590_._367_._peg_._47, 1590_._367_._peg_._1315, 1590_._367_._peg_._2104, 1590_._367_._peg_._1207, 1590_._367_._peg_._1771, 1590_._367_._peg_._2829, 1590_._367_._peg_._901, 1590_._367_._peg_._1523, 1590_._367_._peg_._1241, 1590_._367_._peg_._1379, 1590_._367_._peg_._992